A KEGG organism pathway
Organism: Lacticaseibacillus paracasei subsp. paracasei 8700:2 (Prokaryotes > Bacteria > Bacilli > Lacticaseibacillus)
Genes are placed on KEGG's reference pathway by orthology. The organism may not use every step.

[Reactions]
  L-Asparagine => L-Aspartate. L-Asparagine + H2O <=> L-Aspartate + Ammonia (R00485, EC 3.5.1.1). Catalysed by L-asparaginase: LBPG_02172.
  Dhurrin => (S)-4-Hydroxymandelonitrile. Dhurrin + H2O <=> (S)-4-Hydroxymandelonitrile + beta-D-Glucose (R10035, EC 3.2.1.21). Catalysed by beta-glucosidase: LBPG_02765.
  Glycine <=> L-Serine. 5,10-Methylenetetrahydrofolate + Glycine + H2O <=> Tetrahydrofolate + L-Serine (R00945, EC 2.1.2.1). Catalysed by glycine hydroxymethyltransferase: LBPG_00660.
  Prunasin => Mandelonitrile. Prunasin + H2O <=> Mandelonitrile + D-Glucose (R02558, EC 3.2.1.21). Catalysed by beta-glucosidase: LBPG_02765.
  Amygdalin => Prunasin. Prunasin + D-Glucose <=> Amygdalin + H2O (R02985, EC 3.2.1.21). Catalysed by beta-glucosidase: LBPG_02765.
  Lotaustralin => (2R)-2-Hydroxy-2-methylbutanenitrile. Lotaustralin + H2O <=> (2R)-2-Hydroxy-2-methylbutanenitrile + beta-D-Glucose (R10039, EC 3.2.1.21). Catalysed by beta-glucosidase: LBPG_02765.
  Linamarin => Acetone cyanohydrin. Linamarin + H2O <=> Acetone cyanohydrin + beta-D-Glucose (R10040, EC 3.2.1.21). Catalysed by beta-glucosidase: LBPG_02765.

The pathway described above: Cyanoamino acid metabolism - Lacticaseibacillus paracasei subsp. paracasei 8700:2
KEGG pathway lpi00460
Class: Metabolism > Metabolism of other amino acids
